One subsystem of KBase model GCF_000020625.1, a genome-scale metabolic model of Prosthecochloris aestuarii DSM 271: 3 reactions and 3 genes.
The model file names no subsystems; reactions are grouped by the subsystem or pathway that their identifiers have in BiGG, VMH, KEGG or MetaCyc, so a group may be only a fragment of its pathway.

- L-Aspartate + H+ => CO2 + beta-Alanine in the cytosol. L-aspartate 1-carboxy-lyase (beta-alanine-forming) (EC 4.1.1.11, 4.1.1.15), encoded by PAES_RS01905.
- NADH + 2 H+ + beta-Alanine <=> H2O + NAD + 3-Aminopropanal in the cytosol. 3-aminopropanal:NAD+ oxidoreductase (EC 1.2.1.-, 1.2.1.19, 1.2.1.3), encoded by PAES_RS09575.
- ATP + beta-Alanine + Pantoate => PPi + AMP + 2 H+ + PAN in the cytosol. (R)-Pantoate:beta-alanine ligase (AMP-forming) (EC 6.3.2.1), encoded by PAES_RS02530.

Genes: PAES_RS01905, PAES_RS09575, PAES_RS02530

Subsystem: beta-Alanine metabolism